One subsystem of core_model_RS (Subasree514/Flux_Simulations), a genome-scale metabolic model of an organism or community that the file does not name: 5 reactions.

reaction | equation | compartment | EC | gene rule | PMID
RXN1F-66:NIL | CHLOROPHYLLIDE-A + PHYTYL-PYROPHOSPHATE + H+ ⇌ CHLOROPHYLL-A + PPi | plastid | 2.5.1.62 | - | -
RXN-7676:Chlorophyllide-a oxygenase | CHLOROPHYLLIDE-A + NADPH + OXYGEN-MOLECULE + H+ → 7-hydroxychlorophyllide a + NADP + H2O | plastid | 1.13.12.14 | - | -
RXN-7677:Chlorophyllide-a oxygenase | 7-hydroxychlorophyllide a + NADPH + OXYGEN-MOLECULE + H+ → chlorophyllide b + NADP + 2 H2O | plastid | 1.13.12.14 | - | -
RXN-7674:NIL | chlorophyllide b + PHYTYL-PYROPHOSPHATE + 2 H+ → CHLOROPHYLL-B + PPi | plastid | 2.5.1.- | - | -
RXN-7679:NIL | 7-hydroxychlorophyll a + 2 H+ + 2 Reduced_ferredoxins → CHLOROPHYLL-A + 2 Oxidized_ferredoxins + H2O | plastid | 1.17.7.- | - | -

Subsystem: chlorophyll cycle